Pentose phosphate pathway in Enterococcus faecium UAA949
Subsystem of AGORA2 Enterococcus faecium UAA949, a genome-scale metabolic model of Enterococcus faecium UAA949, version 2.01. It holds 24 reactions and 21 genes.

- ATP + 2-deoxy-D-ribose -> 2-deoxy-D-ribose 5-phosphate(2-) + ADP + proton in the cytosol. Deoxyribokinase (EC 2.7.1.15), encoded by UK9_RS05180. Rhea 30874; KEGG R02750; MetaNetX MNXR97781.
- 2-deoxy-D-ribose 5-phosphate(2-) <-> Acetaldehyde + Glyceraldehyde 3-phosphate in the cytosol. 2-Deoxy-D-ribose-5-phosphate acetaldehyde-lyase (EC 4.1.2.4), encoded by UK9_RS03685. MetaNetX MNXR50871.
- 2-Dehydro-3-deoxy-D-gluconate 6-phosphate <-> Glyceraldehyde 3-phosphate + Pyruvate in the cytosol. 2-dehydro-3-deoxy-D-gluconate-6-phosphate (EC 4.1.2.14), encoded by 1158644.3.241_1.peg. MetaNetX MNXR55318.
- Glyceraldehyde 3-phosphate + Sedoheptulose 7-phosphate <-> D-Erythrose 4-phosphate + D-Fructose 6-phosphate in the cytosol. Transaldolase (EC 2.2.1.2), encoded by 1158644.3.1866_41.peg. KEGG R01827; MetaNetX MNXR104715.
- Sedoheptulose 1,7-bisphosphate <-> Dihydroxyacetone phosphate + D-Erythrose 4-phosphate in the cytosol. Sedoheptulose 1,7-bisphosphate D-glyceraldehyde-3-phosphate-lyase (EC 4.1.2.13), encoded by UK9_RS15370. MetaNetX MNXR2186.
- D-Erythrose 4-phosphate + D-xylulose 5-phosphate(2-) <-> D-Fructose 6-phosphate + Glyceraldehyde 3-phosphate in the cytosol. Transketolase (EC 2.2.1.1), encoded by 1158644.3.1660_42.peg. KEGG R01830; MetaNetX MNXR104869.
- alpha-D-Ribose 5-phosphate + D-xylulose 5-phosphate(2-) <-> Glyceraldehyde 3-phosphate + Sedoheptulose 7-phosphate in the cytosol. Transketolase (EC 2.2.1.1), encoded by 1158644.3.1660_42.peg. MetaNetX MNXR104868.
- ATP + Sedoheptulose 7-phosphate -> ADP + proton + Sedoheptulose 1,7-bisphosphate in the cytosol. ATPSedoheptulose 7-phosphate 1-phosphotransferase (EC 2.7.1.11), encoded by UK9_RS16645. MetaNetX MNXR4174.
- 2-Deoxy-D-ribose 1-phosphate <-> 2-deoxy-D-ribose 5-phosphate(2-) in the cytosol. 2-Deoxy-D-Ribose 1-Phosphate 1, 5-Phosphomutase Ec:5.4.2.7, encoded by UK9_RS03715. MetaNetX MNXR4396.
- beta-D-glucose 6-phosphate + Nicotinamide adenine dinucleotide phosphate <-> 6-phospho-D-glucono-1,5-lactone + proton + Nicotinamide adenine dinucleotide phosphate - reduced in the cytosol. beta-D-Glucose-6-phosphateNADP+ 1-oxoreductase (EC 1.1.1.49), encoded by 1158644.3.1029_46.peg. MetaNetX MNXR2456.
- 6-phospho-D-glucono-1,5-lactone + Water -> 6-Phospho-D-gluconate + proton in the cytosol. 6-Phosphogluconolactonase (EC 3.1.1.31), encoded by 1158644.3.656_32.peg. Rhea 12559; KEGG R02035; MetaNetX MNXR102539.
- 6-Phospho-D-gluconate + Nicotinamide adenine dinucleotide phosphate -> Carbon dioxide + Nicotinamide adenine dinucleotide phosphate - reduced + D-ribulose 5-phosphate(2-) in the cytosol. Phosphogluconate Dehydrogenase (EC 1.1.1.351, 1.1.1.44), encoded by 1158644.3.1213_18.peg or 1158644.3.1853_18.peg. Rhea 10119; KEGG R01528; MetaNetX MNXR100389.
- D-ribulose 5-phosphate(2-) <-> D-xylulose 5-phosphate(2-) in the cytosol. Ribulose 5-Phosphate 3-Epimerase (EC 5.1.3.1), encoded by UK9_RS17180. KEGG R01529; MetaNetX MNXR104083.
- alpha-D-Ribose 5-phosphate <-> D-ribulose 5-phosphate(2-) in the cytosol. Ribose-5-Phosphate Isomerase (EC 5.3.1.6), encoded by 1158644.3.71_39.peg. MetaNetX MNXR104084.
- D-Glucose 6-phosphate + Nicotinamide adenine dinucleotide phosphate -> 6-phospho-D-glucono-1,5-lactone + proton + Nicotinamide adenine dinucleotide phosphate - reduced in the cytosol. glucose 6-phosphate dehydrogenase, encoded by 1158644.3.1029_46.peg.
- ATP + D-gluconate -> 6-Phospho-D-gluconate + ADP + proton in the cytosol. gluconokinase (EC 2.7.1.12), encoded by UK9_RS13205. Rhea 19436; KEGG R01737; MetaNetX MNXR100390.
- beta D-glucose + Nicotinamide adenine dinucleotide <-> Gluconolactone + proton + Nicotinamide adenine dinucleotide - reduced in the cytosol. beta-D-Glucose:NAD+ 1-oxoreductase (EC 1.1.1.47), encoded by 1158644.3.1825_16.peg or 1158644.3.2003_16.peg. MetaNetX MNXR14840.
- beta D-glucose + Nicotinamide adenine dinucleotide phosphate <-> Gluconolactone + proton + Nicotinamide adenine dinucleotide phosphate - reduced in the cytosol. beta-D-Glucose:NADP+ 1-oxoreductase (EC 1.1.1.47), encoded by 1158644.3.1825_16.peg or 1158644.3.2003_16.peg. MetaNetX MNXR6068.
- alpha-D-Ribose 1-phosphate <-> alpha-D-Ribose 5-phosphate in the cytosol. Phosphopentomutase (EC 5.4.2.-, 5.4.2.2, 5.4.2.7), encoded by UK9_RS03715. MetaNetX MNXR103115.
- ATP + alpha-D-Ribose 5-phosphate <-> AMP + proton + 5-Phospho-alpha-D-ribose 1-diphosphate in the cytosol. Phosphoribosylpyrophosphate Synthetase (EC 2.7.6.1), encoded by UK9_RS14545 or UK9_RS17100. MetaNetX MNXR103215.
- ATP + D-ribose -> ADP + proton + alpha-D-Ribose 5-phosphate in the cytosol. Ribokinase (EC 2.7.1.15), encoded by UK9_RS05180. MetaNetX MNXR103431.
- ATP + D-ribulose -> ADP + proton + D-ribulose 5-phosphate(2-) in the cytosol. D-Ribulokinase (EC 2.7.1.47), encoded by UK9_RS14035.
- ATP + L-Ribulose -> ADP + proton + L-Ribulose 5-phosphate in the cytosol. L-ribulokinase (L-ribulose) (EC 2.7.1.16), encoded by UK9_RS14035. MetaNetX MNXR5448.
- ATP + D-xylulose -> ADP + proton + D-xylulose 5-phosphate(2-) in the cytosol. Xylulokinase (EC 2.7.1.17), encoded by UK9_RS16850. KEGG R01639; MetaNetX MNXR105255.